Pathway: Glyoxylate and dicarboxylate metabolism - Aminobacter sp. Y103A
KEGG pathway amis00630
Organism: Aminobacter sp. Y103A (Prokaryotes > Bacteria > Alphaproteobacteria > Aminobacter)
The steps and any description are KEGG's general ones. This genome's genes are matched to them by orthology.
Class: Metabolism > Carbohydrate metabolism

Glyoxylate cycle (module M00012, complete in this genome):
(1) Acetyl-CoA + Oxaloacetate <=> Citrate. Citrate + CoA <=> Acetyl-CoA + H2O + Oxaloacetate (R00351, EC 2.3.3.1). Catalysed by citrate synthase: Amn_26410, Amn_38560, Amn_38570.
(2) Citrate <=> cis-Aconitate. Citrate <=> cis-Aconitate + H2O (R01325, EC 4.2.1.3). Catalysed by aconitate hydratase: Amn_52620.
(3) cis-Aconitate <=> Isocitrate. Isocitrate <=> cis-Aconitate + H2O (R01900, EC 4.2.1.3). Catalysed by aconitate hydratase: Amn_52620.
(4) Isocitrate => Glyoxylate. Isocitrate <=> Succinate + Glyoxylate (R00479, EC 4.1.3.1). Catalysed by isocitrate/methylisocitrate lyase: Amn_14160.
(5) Acetyl-CoA + Glyoxylate => (S)-Malate. (S)-Malate + CoA <=> Acetyl-CoA + H2O + Glyoxylate (R00472, EC 2.3.3.9). Catalysed by malate synthase: Amn_01790, Amn_06840, Amn_pa01270. Alternatively: L-Malyl-CoA <=> Acetyl-CoA + Glyoxylate (R00473, EC 4.1.3.24). Catalysed by malyl-CoA/(S)-citramalyl-CoA lyase: Amn_pa02870. Then: L-Malyl-CoA + H2O <=> (S)-Malate + CoA (R10612). No gene is listed for this reaction.
(6) (S)-Malate <=> Oxaloacetate. (S)-Malate + NAD+ <=> Oxaloacetate + NADH + H+ (R00342, EC 1.1.1.37). Catalysed by malate dehydrogenase: Amn_52600.

Propanoyl-CoA metabolism, propanoyl-CoA => succinyl-CoA (module M00741, complete in this genome):
(1) Propanoyl-CoA => (S)-Methylmalonyl-CoA. ATP + Propanoyl-CoA + HCO3- <=> ADP + Orthophosphate + (S)-Methylmalonyl-CoA (R01859, EC 6.4.1.3). Catalysed by propionyl-CoA carboxylase alpha subunit: Amn_54020; propionyl-CoA carboxylase beta subunit: Amn_54010.
(2) (S)-Methylmalonyl-CoA => (R)-Methylmalonyl-CoA. (R)-Methylmalonyl-CoA <=> (S)-Methylmalonyl-CoA (R02765, EC 5.1.99.1). Catalysed by methylmalonyl-CoA/ethylmalonyl-CoA epimerase: Amn_34870.
(3) (R)-Methylmalonyl-CoA <=> Succinyl-CoA (R00833, EC 5.4.99.2). Catalysed by methylmalonyl-CoA mutase: Amn_54040.

Photorespiration (module M00532, partly present):
(1) D-Ribulose 1,5-bisphosphate => 2-Phosphoglycolate + 3-Phospho-D-glycerate. Reaction R03140. No gene is listed for this step.
(2) 2-Phosphoglycolate => Glycolate. 2-Phosphoglycolate + H2O <=> Glycolate + Orthophosphate (R01334, EC 3.1.3.18). Catalysed by phosphoglycolate phosphatase: Amn_08480, Amn_08710, Amn_26840, Amn_32890.
(3) Glycolate + Oxygen <=> Glyoxylate + Hydrogen peroxide (R00475, EC 1.1.3.15). Catalysed by glycolate dehydrogenase FAD-linked subunit: Amn_14530; glycolate dehydrogenase FAD-binding subunit: Amn_14560; glycolate dehydrogenase iron-sulfur subunit: Amn_14580.
(4) Hydrogen peroxide => Oxygen. 2 Hydrogen peroxide <=> Oxygen + 2 H2O (R00009, EC 1.11.1.6). Catalysed by catalase: Amn_20600, Amn_pb01780.
(5) From the product of step 3: Glyoxylate + L-Glutamate => 2-Oxoglutarate + Glycine. Glycine + 2-Oxoglutarate <=> Glyoxylate + L-Glutamate (R00372, EC 2.6.1.44). Catalysed by alanine-glyoxylate transaminase / serine-glyoxylate transaminase / serine-pyruvate transaminase: Amn_pa02860.
- Alternative to step 5: Glyoxylate => Glycine. L-Alanine + Glyoxylate <=> Pyruvate + Glycine (R00369, EC 2.6.1.44). Catalysed by alanine-glyoxylate transaminase / serine-glyoxylate transaminase / serine-pyruvate transaminase: Amn_pa02860.
(6) Glycine => L-Serine. 5,10-Methylenetetrahydrofolate + Glycine + H2O <=> Tetrahydrofolate + L-Serine (R00945, EC 2.1.2.1). Catalysed by glycine hydroxymethyltransferase: Amn_11660, Amn_23850, Amn_38140, Amn_pa03030.
(7) L-Serine + Glyoxylate <=> Hydroxypyruvate + Glycine (R00588, EC 2.6.1.45). Catalysed by alanine-glyoxylate transaminase / serine-glyoxylate transaminase / serine-pyruvate transaminase: Amn_pa02860.
(8) Hydroxypyruvate => D-Glycerate. D-Glycerate + NAD+ <=> Hydroxypyruvate + NADH + H+ (R01388, EC 1.1.1.26, 1.1.1.81). Catalysed by glyoxylate reductase: Amn_07200; glyoxylate/hydroxypyruvate reductase: Amn_07480. Alternatively: D-Glycerate + NADP+ <=> Hydroxypyruvate + NADPH + H+ (R01392, EC 1.1.1.79, 1.1.1.81). Catalysed by glyoxylate/hydroxypyruvate reductase: Amn_07480.
(9) D-Glycerate => 3-Phospho-D-glycerate. Reaction R01514. No gene is listed for this step.
(10) From the product of step 7: Glycine => Ammonia. Glycine + Tetrahydrofolate + NAD+ <=> 5,10-Methylenetetrahydrofolate + Ammonia + CO2 + NADH + H+ (R01221, EC 1.4.1.27). Catalysed by glycine cleavage system P protein (glycine dehydrogenase): Amn_30060, Amn_38180; dihydrolipoyl dehydrogenase: Amn_26660, Amn_38150, Amn_46680, Amn_52500, Amn_pb00710; glycine cleavage system T protein (aminomethyltransferase): Amn_09710, Amn_09790, Amn_23480, Amn_30040, Amn_38160, Amn_44970; glycine cleavage system H protein: Amn_30050, Amn_38170.

Ethylmalonyl pathway (module M00373, partly present):
(1) Acetyl-CoA => Acetoacetyl-CoA. 2 Acetyl-CoA <=> CoA + Acetoacetyl-CoA (R00238, EC 2.3.1.9). Catalysed by acetyl-CoA C-acetyltransferase: Amn_09070, Amn_17200, Amn_27700, Amn_27980, Amn_48450, Amn_49870, Amn_pb02530.
(2) Acetoacetyl-CoA => (R)-3-Hydroxybutanoyl-CoA. (R)-3-Hydroxybutanoyl-CoA + NADP+ <=> Acetoacetyl-CoA + NADPH + H+ (R01977, EC 1.1.1.36). Catalysed by acetoacetyl-CoA reductase: Amn_28100, Amn_49860.
(3) (R)-3-Hydroxybutanoyl-CoA => Crotonoyl-CoA. Reaction R03027. No gene is listed for this step.
(4) Crotonoyl-CoA => (2S)-Ethylmalonyl-CoA. Reaction R09291. No gene is listed for this step.
(5) (2S)-Ethylmalonyl-CoA <=> (2R)-Ethylmalonyl-CoA (R09979, EC 5.1.99.1). Catalysed by methylmalonyl-CoA/ethylmalonyl-CoA epimerase: Amn_34870.
(6) (2R)-Ethylmalonyl-CoA => (2S)-Methylsuccinyl-CoA. Reaction R09292. No gene is listed for this step.
(7) (2S)-Methylsuccinyl-CoA => 2-Methylfumaryl-CoA. Reaction R09293. No gene is listed for this step.
(8) 2-Methylfumaryl-CoA => L-erythro-3-Methylmalyl-CoA. Reaction R05076. No gene is listed for this step.
(9) L-erythro-3-Methylmalyl-CoA => Propanoyl-CoA + Glyoxylate. Propanoyl-CoA + Glyoxylate <=> L-erythro-3-Methylmalyl-CoA (R00934, EC 4.1.3.24). Catalysed by malyl-CoA/(S)-citramalyl-CoA lyase: Amn_pa02870.
(10) Glyoxylate <=> L-Malyl-CoA. Reaction R00473 (Amn_pa02870), as in step 5 of module M00012.
(11) L-Malyl-CoA => (S)-Malate. Reaction R10612. No gene is listed for this step.
(12) From the product of step 9: Propanoyl-CoA => (S)-Methylmalonyl-CoA. Reaction R01859 (Amn_54020, Amn_54010), as in step 1 of module M00741.
(13) (S)-Methylmalonyl-CoA => (R)-Methylmalonyl-CoA. Reaction R02765 (Amn_34870), as in step 2 of module M00741.
(14) (R)-Methylmalonyl-CoA => Succinyl-CoA. Reaction R00833 (Amn_54040), as in step 3 of module M00741.

Further reactions:
- Glyoxylate => 2-Hydroxy-3-oxopropanoate. 2 Glyoxylate <=> 2-Hydroxy-3-oxopropanoate + CO2 (R00013, EC 4.1.1.47). Catalysed by tartronate-semialdehyde synthase: Amn_29420.
- Formate <=> CO2. Formate + NAD+ <=> H+ + CO2 + NADH (R00519, EC 1.17.1.9). Catalysed by formate dehydrogenase major subunit: Amn_08380; formate dehydrogenase iron-sulfur subunit: Amn_08390; formate dehydrogenase subunit delta: Amn_08360; formate dehydrogenase subunit gamma: Amn_08400.
- (S)-Malate => L-Malyl-CoA. ATP + (S)-Malate + CoA <=> ADP + Orthophosphate + L-Malyl-CoA (R01256, EC 6.2.1.9). Catalysed by malate-CoA ligase subunit alpha: Amn_pa02890; malate-CoA ligase subunit beta: Amn_pa02880.
- Glycolate <=> Glyoxylate. Glycolate + NADP+ <=> Glyoxylate + NADPH + H+ (R00465, EC 1.1.1.79). Catalysed by glyoxylate/hydroxypyruvate reductase: Amn_07480.
- Glycolate => Glyoxylate. Glycolate + Acceptor <=> Glyoxylate + Reduced acceptor (R00476, EC 1.1.99.14). Catalysed by glycolate dehydrogenase FAD-linked subunit: Amn_14530; glycolate dehydrogenase FAD-binding subunit: Amn_14560; glycolate dehydrogenase iron-sulfur subunit: Amn_14580.
- Glycolate <=> Glyoxylate. Glycolate + NAD+ <=> Glyoxylate + NADH + H+ (R00717, EC 1.1.1.26). Catalysed by glyoxylate reductase: Amn_07200.
- L-Glutamate => L-Glutamine. ATP + L-Glutamate + Ammonia <=> ADP + Orthophosphate + L-Glutamine (R00253, EC 6.3.1.2). Catalysed by glutamine synthetase: Amn_14120, Amn_26870, Amn_26920, Amn_43640, Amn_44220.
- Hydroxypyruvate <=> 2-Hydroxy-3-oxopropanoate (R01394, EC 5.3.1.22). Catalysed by hydroxypyruvate isomerase: Amn_29410.
- D-Glycerate <=> 2-Hydroxy-3-oxopropanoate. D-Glycerate + NAD+ <=> 2-Hydroxy-3-oxopropanoate + NADH + H+ (R01745, EC 1.1.1.60). Catalysed by 2-hydroxy-3-oxopropionate reductase: Amn_29400.
- D-Glycerate <=> 2-Hydroxy-3-oxopropanoate. D-Glycerate + NADP+ <=> 2-Hydroxy-3-oxopropanoate + NADPH + H+ (R01747, EC 1.1.1.60). Catalysed by 2-hydroxy-3-oxopropionate reductase: Amn_29400.
- D-Glycerate => 2-Phospho-D-glycerate. D-Glycerate + ATP <=> 2-Phospho-D-glycerate + ADP (R08572, EC 2.7.1.165). Catalysed by glycerate 2-kinase: Amn_44250, Amn_pa02910.
- Acetate => Acetyl-CoA. ATP + Acetate + CoA <=> AMP + Diphosphate + Acetyl-CoA (R00235, EC 6.2.1.1). Catalysed by acetyl-CoA synthetase: Amn_45800, Amn_50780, Amn_pb00790.
- 4-Hydroxy-2-oxoglutarate <=> Pyruvate + Glyoxylate (R00470, EC 4.1.3.42). Catalysed by 2-dehydro-3-deoxyphosphogluconate aldolase / (4S)-4-hydroxy-2-oxoglutarate aldolase: Amn_42870.
- N-Formylderivatives => Formate. Formamide + H2O <=> Formate + Ammonia (R00524, EC 3.5.1.49). Catalysed by formamidase: Amn_33230.
- N-Formylderivatives => Formate. N-Formyl-L-glutamate + H2O <=> Formate + L-Glutamate (R00525, EC 3.5.1.68). Catalysed by N-formylglutamate deformylase: Amn_22750.
- N-Formylderivatives => Formate. L-Formylkynurenine + H2O <=> Formate + L-Kynurenine (R01959, EC 3.5.1.9). Catalysed by arylformamidase: Amn_24850, Amn_pa02480.

Modules complete in this genome:
- Glyoxylate cycle (M00012)
- Propanoyl-CoA metabolism, propanoyl-CoA => succinyl-CoA (M00741)
- Glycine cleavage system (M00621)
